Pathway: Penicillin and cephalosporin biosynthesis - Bradyrhizobium sp. BWA-3-5
KEGG pathway brab00311
Organism: Bradyrhizobium sp. BWA-3-5 (Prokaryotes > Bacteria > Alphaproteobacteria > Bradyrhizobium)
The steps and any description are KEGG's general ones. This genome's genes are matched to them by orthology.
Only part of this genome's gene assignments is listed here.
Class: Metabolism > Biosynthesis of other secondary metabolites

[Reactions]
Penicillin => Penicilloic acid. Penicillin + H2O <=> Penicilloic acid (R06363, EC 3.5.2.6). Catalysed by beta-lactamase class A: bla (RX331_20425).
